One subsystem of universe_gramneg (cdanielmachado/carveme), a genome-scale metabolic model of an organism or community that the file does not name: 32 reactions.
The model file names no subsystems; reactions are grouped by the subsystem or pathway that their identifiers have in BiGG, VMH, KEGG or MetaCyc, so a group may be only a fragment of its pathway.

- Chsterol c + O2 → Cholest-4-en-3-one + Hydrogen peroxide in the cytosol. MNXR6103, no gene assigned.
- Cholest-4-en-3-one + Nicotinamide adenine dinucleotide - reduced + O2 → H+ + H2O + 26-Hydroxycholest-4-en-3-one + Nicotinamide adenine dinucleotide in the cytosol. MNXR19061, no gene assigned.
- 26-Hydroxycholest-4-en-3-one + Nicotinamide adenine dinucleotide → H+ + Nicotinamide adenine dinucleotide - reduced + 26-Oxocholest-4-en-3-one in the cytosol. CYP2, no gene assigned.
- H+ + Nicotinamide adenine dinucleotide - reduced + O2 + 26-Oxocholest-4-en-3-one → 26-Carboxycholest-4-en-3-one + H2O + Nicotinamide adenine dinucleotide in the cytosol. CYP3, no gene assigned.
- ATP + 26-Carboxycholest-4-en-3-one + Coenzyme A + 3 H+ → ADP + CoA-cholest-4-en-3-one C8 side chain + Phosphate in the cytosol. MNXR86378, no gene assigned.
- CoA-cholest-4-en-3-one C8 side chain + Flavin adenine dinucleotide oxidized → CoA-24-ene-cholest-4-en-3-one C8 side chain + Flavin adenine dinucleotide reduced in the cytosol. MNXR87732, no gene assigned.
- CoA-24-ene-cholest-4-en-3-one C8 side chain + H2O ⇌ CoA-24-hydroxy-cholest-4-en-3-one C8 side chain in the cytosol. ECHA191, no gene assigned.
- CoA-24-hydroxy-cholest-4-en-3-one C8 side chain + Nicotinamide adenine dinucleotide → H+ + Nicotinamide adenine dinucleotide - reduced + CoA-24-one-cholest-4-en-3-one C8 side chain in the cytosol. FADB2, no gene assigned.
- Coenzyme A + CoA-24-one-cholest-4-en-3-one C8 side chain → CoA-cholest-4-en-3-one C5 side chain + Propanoyl-CoA in the cytosol. MNXR76950, no gene assigned.
- CoA-cholest-4-en-3-one C5 side chain + Flavin adenine dinucleotide oxidized → CoA-22-ene-cholest-4-en-3-one C5 side chain + Flavin adenine dinucleotide reduced in the cytosol. MNXR87732, no gene assigned.
- CoA-22-ene-cholest-4-en-3-one C5 side chain + H2O ⇌ CoA-22-hydroxy-cholest-4-en-3-one C5 side chain in the cytosol. ECHA192, no gene assigned.
- CoA-22-hydroxy-cholest-4-en-3-one C5 side chain + Nicotinamide adenine dinucleotide → H+ + Nicotinamide adenine dinucleotide - reduced + CoA-22-one-cholest-4-en-3-one C5 side chain in the cytosol. FADB3, no gene assigned.
- Coenzyme A + CoA-22-one-cholest-4-en-3-one C5 side chain → Acetyl-CoA + CoA-cholest-4-en-3-one C3 side chain in the cytosol. MNXR22325, no gene assigned.
- CoA-cholest-4-en-3-one C3 side chain + Flavin adenine dinucleotide oxidized + H+ → CoA-20-ene-cholest-4-en-3-one C5 side chain + Flavin adenine dinucleotide reduced in the cytosol. MNXR87738, no gene assigned.
- CoA-20-ene-cholest-4-en-3-one C5 side chain + H2O ⇌ CoA-20-hydroxy-cholest-4-en-3-one C5 side chain in the cytosol. ECHA193, no gene assigned.
- CoA-20-hydroxy-cholest-4-en-3-one C5 side chain → Androst-4-ene-3,17-dione + 4 H+ + Propanoyl-CoA in the cytosol. MNXR76960, no gene assigned.
- Androst-4-ene-3,17-dione + Nicotinamide adenine dinucleotide → Androsta-1,4-diene-3,17-dione + H+ + Nicotinamide adenine dinucleotide - reduced in the cytosol. MNXR85993, no gene assigned.
- Androsta-1,4-diene-3,17-dione + H+ + Nicotinamide adenine dinucleotide - reduced + O2 → 9alpha-Hydroxyandrosta-1,4-diene-3,17-dione + H2O + Nicotinamide adenine dinucleotide in the cytosol. R09860, no gene assigned.
- 9alpha-Hydroxyandrosta-1,4-diene-3,17-dione → Secophenol in the cytosol. MNXR19078, no gene assigned.
- Secophenol + Reduced FMN + O2 → 3,4-Dihydroxy-9,10-secoandrosta-1,3,5(10)-triene-9,17-dione + FMN C17H19N4O9P + H2O in the cytosol. MNXR75761, no gene assigned.
- 3,4-Dihydroxy-9,10-secoandrosta-1,3,5(10)-triene-9,17-dione + O2 → 9,10-disecoandrosta-1(10),2-dien-4-oate in the cytosol. R04597, no gene assigned.
- 9,10-disecoandrosta-1(10),2-dien-4-oate + H2O → (2Z,4Z)-2-Hydroxyhexa-2,4-dienoic acid + 3-[(3aS,4S,7aS)-7a-Methyl-1,5-dioxo-octahydro-1H-inden-4-yl]propanoic acid in the cytosol. MNXR76953, no gene assigned.
- H2O + (2Z,4Z)-2-Hydroxyhexa-2,4-dienoic acid → 4-Hydroxy-2-oxohexanoic acid + H+ in the cytosol. R09960, no gene assigned.
- ATP + Coenzyme A + 3 H+ + 3-[(3aS,4S,7aS)-7a-Methyl-1,5-dioxo-octahydro-1H-inden-4-yl]propanoic acid → AMP + 3-[(3aS,4S,7aS)-7a-Methyl-1,5-dioxo-octahydro-1H-inden-4-yl]propanoyl-CoA; + Diphosphate in the cytosol. MNXR22341, no gene assigned.
- H+ + 3-[(3aS,4S,7aS)-7a-Methyl-1,5-dioxo-octahydro-1H-inden-4-yl]propanoyl-CoA; + Nicotinamide adenine dinucleotide - reduced → 5-hydroxy-3-[(3aS,4S,5R,7aS)-7a-methyl-1,5-dioxo-octahydro-1H-inden-4-yl]propanoyl-CoA + Nicotinamide adenine dinucleotide in the cytosol. HIPB, no gene assigned.
- 5-hydroxy-3-[(3aS,4S,5R,7aS)-7a-methyl-1,5-dioxo-octahydro-1H-inden-4-yl]propanoyl-CoA + Flavin adenine dinucleotide oxidized → Flavin adenine dinucleotide reduced + (2E)-3-[(3aS,4S,5R,7aS)-5-hydroxy-7a-methyl-1-oxo-octahydro-1H-inden-4-yl]prop-2-enoyl-CoA in the cytosol. MNXR87739, no gene assigned.
- H2O + (2E)-3-[(3aS,4S,5R,7aS)-5-hydroxy-7a-methyl-1-oxo-octahydro-1H-inden-4-yl]prop-2-enoyl-CoA → 3-[(3aS,4S,5R,7aS)-5-hydroxy-7a-methyl-1-oxo-octahydro-1H-inden-4-yl]-3-hydroxypropanoyl-CoA in the cytosol. MNXR84970, no gene assigned.
- 3-[(3aS,4S,5R,7aS)-5-hydroxy-7a-methyl-1-oxo-octahydro-1H-inden-4-yl]-3-hydroxypropanoyl-CoA + Nicotinamide adenine dinucleotide → H+ + 3-[(3aS,4S,5R,7aS)-5-hydroxy-7a-methyl-1-oxo-octahydro-1H-inden-4-yl]-3-oxopropanoyl-CoA + Nicotinamide adenine dinucleotide - reduced in the cytosol. MNXR22345, no gene assigned.
- H2O + 3-[(3aS,4S,5R,7aS)-5-hydroxy-7a-methyl-1-oxo-octahydro-1H-inden-4-yl]-3-oxopropanoyl-CoA → Acetyl-CoA + 3-[(3aS,4S,5R,7aS)-5-hydroxy-7a-methyl-1-oxo-octahydro-1H-indene-4-carboxylate in the cytosol. HIAA, no gene assigned.
- H+ + 3-[(3aS,4S,7aS)-7a-Methyl-1,5-dioxo-octahydro-1H-inden-4-yl]propanoic acid + Nicotinamide adenine dinucleotide - reduced → 3-[(3aS,4S,7aS)-7a-Methyl-1-hydroxy-5-oxo-octahydro-1H-inden-4-yl]propanoic acid + Nicotinamide adenine dinucleotide in the cytosol. HIPA, no gene assigned.
- 3-[(3aS,4S,7aS)-7a-Methyl-1-hydroxy-5-oxo-octahydro-1H-inden-4-yl]propanoic acid + ATP + Coenzyme A + 3 H+ → 5-hydroxy-3-[(3aS,4S,5R,7aS)-7a-methyl-1,5-dioxo-octahydro-1H-inden-4-yl]propanoyl-CoA + AMP + Diphosphate in the cytosol. IPDAB, no gene assigned.
- Chsterol c + Nicotinamide adenine dinucleotide → Cholest-4-en-3-one + H+ + Nicotinamide adenine dinucleotide - reduced in the cytosol. MNXR19104, no gene assigned.

Subsystem: Cholesterol degradation